Generated from BioCyc Pathway/Genome Database (SystemsBioinformatics/pub-data): homolactic fermentation
Organism: Lactiplantibacillus plantarum WCFS1
5 reactions and 5 genes.
The model file names no subsystems; reactions are grouped by the subsystem or pathway that their identifiers have in BiGG, VMH, KEGG or MetaCyc, so a group may be only a fragment of its pathway.

1. 1,6-Diphosphofructose aldolase (F16ALDOLASE-RXN), EC 4.1.2.13
   beta-D-fructose 1,6-bisphosphate <-> glycerone phosphate + D-glyceraldehyde 3-phosphate  (CCO-CYTOSOL)
   Genes: lp_0330

2. D-Glyceraldehyde-3-phosphate ketol-isomerase (TRIOSEPISOMERIZATION-RXN), EC 5.3.1.1
   D-glyceraldehyde 3-phosphate <-> glycerone phosphate  (CCO-CYTOSOL)
   Genes: lp_0791

3. beta-D-Glucose 6-phosphate ketol-isomerase (PGLUCISOM-RXN), EC 5.3.1.9
   D-glucopyranose 6-phosphate <-> beta-D-fructofuranose 6-phosphate  (CCO-CYTOSOL)
   Genes: lp_2502

4. ATP:3-phospho-D-glycerate 1-phosphotransferase (PHOSGLYPHOS-RXN), EC 2.7.2.3
   3-phospho-D-glycerate + ATP <-> 3-phospho-D-glyceroyl-phosphate + ADP  (CCO-CYTOSOL)
   Genes: lp_0790

5. ATP:pyruvate O2-phosphotransferase (PEPDEPHOS-RXN), EC 2.7.1.40
   H+ + phosphoenolpyruvate + ADP -> pyruvate + ATP  (CCO-CYTOSOL)
   Genes: lp_1897

Genes: lp_0330, lp_2502, lp_0791, lp_0790, lp_1897